Nitrogen metabolism in an organism or community that the file does not name
Subsystem of Pseudomonas_SEED_model (Waschina/gapseqEval), a genome-scale metabolic model of an organism or community that the file does not name. It holds 5 reactions and 5 genes.
The model file names no subsystems; reactions are grouped by the subsystem or pathway that their identifiers have in BiGG, VMH, KEGG or MetaCyc, so a group may be only a fragment of its pathway.

reaction | equation | compartment | EC | gene rule | PMID
nitrous oxide NAD plus oxidoreductase | NADH + H+ + 2 NO <-> H2O + NAD + Nitrous oxide | cytosol_0 | 1.7.1.14 | 6666666.524384.peg.557 or 6666666.524384.peg.558 | -
ammonium-hydroxide:NADP+ oxidoreductase | 3 NADH + 5 H+ + Nitrite -> 2 H2O + 3 NAD + NH3 | cytosol_0 | 1.6.6.-, 1.7.1.15, 1.7.1.4 | 6666666.524384.peg.1875 and 6666666.524384.peg.1874 and unknown gene | -
Nitrite reductase NADPH | 3 NADPH + 5 H+ + Nitrite -> 2 H2O + 3 NADP + NH3 | cytosol_0 | 1.7.1.4 | 6666666.524384.peg.1875 or 6666666.524384.peg.1874 | -
Cyanate C-N-lyase | H+ + H2CO3 + Cyanate <-> CO2 + Carbamate | cytosol_0 | 4.2.1.104 | 6666666.524384.peg.2171 | -
carbamate hydro-lyase | 2 H+ + Carbamate <-> CO2 + NH3 | cytosol_0 | 3.5.1.110, 4.2.1.104 | 6666666.524384.peg.2171 | -

Genes: 6666666.524384.peg.557, 6666666.524384.peg.558, 6666666.524384.peg.1875, 6666666.524384.peg.1874, 6666666.524384.peg.2171